# Biosynthesis of amino acids - Corynebacterium hansenii
KEGG pathway chan01230
Organism: Corynebacterium hansenii (Prokaryotes > Bacteria > Actinomycetota > Corynebacterium)
Derived from the reference map by orthology, which does not show that the pathway is active here.
Class: Pathway map

## Valine/isoleucine biosynthesis, pyruvate => valine / 2-oxobutanoate => isoleucine (module M00019, complete in this genome)
Step 1: Pyruvate => (S)-2-Acetolactate. (S)-2-Acetolactate + CO2 <=> 2 Pyruvate (R00226, EC 2.2.1.6). Catalysed by acetolactate synthase I/II/III large subunit: ilvB (CHAN_05020); acetolactate synthase I/III small subunit: ilvH (CHAN_05025).
Step 2: (S)-2-Acetolactate <=> 3-Hydroxy-3-methyl-2-oxobutanoic acid (R05071, EC 1.1.1.86). Catalysed by ketol-acid reductoisomerase: ilvC (CHAN_05030).
Step 3: 3-Hydroxy-3-methyl-2-oxobutanoic acid => (R)-2,3-Dihydroxy-3-methylbutanoate. (R)-2,3-Dihydroxy-3-methylbutanoate + NADP+ <=> 3-Hydroxy-3-methyl-2-oxobutanoic acid + NADPH + H+ (R04440, EC 1.1.1.86). Catalysed by ketol-acid reductoisomerase: ilvC.
* Alternative to steps 2-3: (S)-2-Acetolactate => (R)-2,3-Dihydroxy-3-methylbutanoate. (R)-2,3-Dihydroxy-3-methylbutanoate + NADP+ <=> (S)-2-Acetolactate + NADPH + H+ (R04439, EC 1.1.1.86). Catalysed by ketol-acid reductoisomerase: ilvC.
Step 4: (R)-2,3-Dihydroxy-3-methylbutanoate => 3-Methyl-2-oxobutanoic acid. (R)-2,3-Dihydroxy-3-methylbutanoate <=> 3-Methyl-2-oxobutanoic acid + H2O (R04441, EC 4.2.1.9). Catalysed by dihydroxy-acid dehydratase: ilvD (CHAN_05005).
Step 5: 3-Methyl-2-oxobutanoic acid <=> L-Valine. L-Valine + 2-Oxoglutarate <=> 3-Methyl-2-oxobutanoic acid + L-Glutamate (R01214, EC 2.6.1.42). Catalysed by branched-chain amino acid aminotransferase: ilvE1 (CHAN_08915).
Step 6: New starting compound: 2-Oxobutanoate => (S)-2-Aceto-2-hydroxybutanoate. Pyruvate + 2-Oxobutanoate <=> (S)-2-Aceto-2-hydroxybutanoate + CO2 (R08648, EC 2.2.1.6). Catalysed by acetolactate synthase I/II/III large subunit: ilvB; acetolactate synthase I/III small subunit: ilvH.
Step 7: (S)-2-Aceto-2-hydroxybutanoate <=> (R)-3-Hydroxy-3-methyl-2-oxopentanoate (R05069, EC 1.1.1.86). Catalysed by ketol-acid reductoisomerase: ilvC.
Step 8: (R)-3-Hydroxy-3-methyl-2-oxopentanoate => (R)-2,3-Dihydroxy-3-methylpentanoate. (R)-2,3-Dihydroxy-3-methylpentanoate + NADP+ <=> (R)-3-Hydroxy-3-methyl-2-oxopentanoate + NADPH + H+ (R05068, EC 1.1.1.86). Catalysed by ketol-acid reductoisomerase: ilvC.
Step 9: (R)-2,3-Dihydroxy-3-methylpentanoate => (S)-3-Methyl-2-oxopentanoic acid. (R)-2,3-Dihydroxy-3-methylpentanoate <=> (S)-3-Methyl-2-oxopentanoic acid + H2O (R05070, EC 4.2.1.9). Catalysed by dihydroxy-acid dehydratase: ilvD.
Step 10: (S)-3-Methyl-2-oxopentanoic acid <=> L-Isoleucine. L-Isoleucine + 2-Oxoglutarate <=> (S)-3-Methyl-2-oxopentanoic acid + L-Glutamate (R02199, EC 2.6.1.42). Catalysed by branched-chain amino acid aminotransferase: ilvE1.

## Lysine biosynthesis, succinyl-DAP pathway, aspartate => lysine (module M00016, complete in this genome)
Step 1: L-Aspartate => 4-Phospho-L-aspartate. ATP + L-Aspartate <=> ADP + 4-Phospho-L-aspartate (R00480, EC 2.7.2.4). Catalysed by aspartate kinase: lysC (CHAN_00965).
Step 2: 4-Phospho-L-aspartate => L-Aspartate 4-semialdehyde. L-Aspartate 4-semialdehyde + Orthophosphate + NADP+ <=> 4-Phospho-L-aspartate + NADPH + H+ (R02291, EC 1.2.1.11). Catalysed by aspartate-semialdehyde dehydrogenase: asd (CHAN_00970).
Step 3: L-Aspartate 4-semialdehyde => (2S,4S)-4-Hydroxy-2,3,4,5-tetrahydrodipicolinate. L-Aspartate 4-semialdehyde + Pyruvate <=> (2S,4S)-4-Hydroxy-2,3,4,5-tetrahydrodipicolinate + H2O (R10147, EC 4.3.3.7). Catalysed by 4-hydroxy-tetrahydrodipicolinate synthase: dapA (CHAN_05840).
Step 4: (2S,4S)-4-Hydroxy-2,3,4,5-tetrahydrodipicolinate => 2,3,4,5-Tetrahydrodipicolinate. 2,3,4,5-Tetrahydrodipicolinate + NAD+ + H2O <=> (2S,4S)-4-Hydroxy-2,3,4,5-tetrahydrodipicolinate + NADH + H+ (R04198, EC 1.17.1.8). Catalysed by 4-hydroxy-tetrahydrodipicolinate reductase: dapB (CHAN_05830). Alternatively: 2,3,4,5-Tetrahydrodipicolinate + NADP+ + H2O <=> (2S,4S)-4-Hydroxy-2,3,4,5-tetrahydrodipicolinate + NADPH + H+ (R04199, EC 1.17.1.8). Catalysed by 4-hydroxy-tetrahydrodipicolinate reductase: dapB.
Step 5: 2,3,4,5-Tetrahydrodipicolinate => N-Succinyl-2-L-amino-6-oxoheptanedioate. Succinyl-CoA + 2,3,4,5-Tetrahydrodipicolinate + H2O <=> CoA + N-Succinyl-2-L-amino-6-oxoheptanedioate (R04365, EC 2.3.1.117). Catalysed by 2,3,4,5-tetrahydropyridine-2,6-dicarboxylate N-succinyltransferase: dapD1 (CHAN_04310), dapD2 (CHAN_04320).
Step 6: N-Succinyl-2-L-amino-6-oxoheptanedioate => N-Succinyl-LL-2,6-diaminoheptanedioate. N-Succinyl-LL-2,6-diaminoheptanedioate + 2-Oxoglutarate <=> N-Succinyl-2-L-amino-6-oxoheptanedioate + L-Glutamate (R04475, EC 2.6.1.17). Catalysed by acetylornithine/N-succinyldiaminopimelate aminotransferase: argD (CHAN_07710); N-succinyldiaminopimelate aminotransferase: dapC (CHAN_11475).
Step 7: N-Succinyl-LL-2,6-diaminoheptanedioate => LL-2,6-Diaminoheptanedioate. N-Succinyl-LL-2,6-diaminoheptanedioate + H2O <=> Succinate + LL-2,6-Diaminoheptanedioate (R02734, EC 3.5.1.18). Catalysed by succinyl-diaminopimelate desuccinylase: dapE1 (CHAN_04330).
Step 8: LL-2,6-Diaminoheptanedioate <=> meso-2,6-Diaminoheptanedioate (R02735, EC 5.1.1.7). Catalysed by diaminopimelate epimerase: dapF (CHAN_05970).
Step 9: meso-2,6-Diaminoheptanedioate => L-Lysine. meso-2,6-Diaminoheptanedioate <=> L-Lysine + CO2 (R00451, EC 4.1.1.20). Catalysed by diaminopimelate decarboxylase: lysA (CHAN_04685).

## Methionine biosynthesis, aspartate => homoserine => methionine (module M00017, complete in this genome)
Step 1: L-Aspartate => 4-Phospho-L-aspartate. Reaction R00480 (lysC), as in step 1 of module M00016.
Step 2: 4-Phospho-L-aspartate => L-Aspartate 4-semialdehyde. Reaction R02291 (asd), as in step 2 of module M00016.
Step 3: L-Aspartate 4-semialdehyde => L-Homoserine. L-Homoserine + NAD+ <=> L-Aspartate 4-semialdehyde + NADH + H+ (R01773, EC 1.1.1.3). Catalysed by homoserine dehydrogenase: hom (CHAN_04690). Alternatively: L-Homoserine + NADP+ <=> L-Aspartate 4-semialdehyde + NADPH + H+ (R01775, EC 1.1.1.3). Catalysed by homoserine dehydrogenase: hom.
Step 4: L-Homoserine => O-Succinyl-L-homoserine. Succinyl-CoA + L-Homoserine <=> CoA + O-Succinyl-L-homoserine (R01777, EC 2.3.1.46). Catalysed by homoserine O-acetyltransferase/O-succinyltransferase: metX (CHAN_02350).
Step 5: O-Succinyl-L-homoserine => L-Cystathionine. O-Succinyl-L-homoserine + L-Cysteine <=> L-Cystathionine + Succinate (R03260, EC 2.5.1.48). Catalysed by cystathionine gamma-synthase: metB (CHAN_00270).
Step 6: From the product of step 3: L-Homoserine => O-Phospho-L-homoserine. ATP + L-Homoserine <=> ADP + O-Phospho-L-homoserine (R01771, EC 2.7.1.39). Catalysed by homoserine kinase: thrB (CHAN_04695).
Step 7: O-Phospho-L-homoserine => L-Cystathionine. Reaction R13363. No gene is listed for this step.
Step 8: L-Cystathionine => L-Homocysteine. L-Cystathionine + H2O <=> L-Homocysteine + Ammonia + Pyruvate (R01286, EC 4.4.1.13). Catalysed by cysteine-S-conjugate beta-lyase: patB (CHAN_09750).
Step 9: L-Homocysteine => L-Methionine. 5-Methyltetrahydrofolate + L-Homocysteine <=> Tetrahydrofolate + L-Methionine (R00946, EC 2.1.1.13). Catalysed by 5-methyltetrahydrofolate--homocysteine methyltransferase: metH (CHAN_07050). Alternatively: 5-Methyltetrahydropteroyltri-L-glutamate + L-Homocysteine <=> Tetrahydropteroyltri-L-glutamate + L-Methionine (R04405, EC 2.1.1.14). Catalysed by 5-methyltetrahydropteroyltriglutamate--homocysteine methyltransferase: metE (CHAN_11555).

## Histidine biosynthesis, PRPP => histidine (module M00026, complete in this genome)
Step 1: 5-Phospho-alpha-D-ribose 1-diphosphate => 1-(5-Phospho-D-ribosyl)-ATP. 1-(5-Phospho-D-ribosyl)-ATP + Diphosphate <=> ATP + 5-Phospho-alpha-D-ribose 1-diphosphate (R01071, EC 2.4.2.17). Catalysed by ATP phosphoribosyltransferase: hisG (CHAN_07085).
Step 2: 1-(5-Phospho-D-ribosyl)-ATP => Phosphoribosyl-AMP. 1-(5-Phospho-D-ribosyl)-ATP + H2O <=> Phosphoribosyl-AMP + Diphosphate (R04035, EC 3.6.1.31). Catalysed by phosphoribosyl-ATP pyrophosphohydrolase: hisE (CHAN_07080).
Step 3: Phosphoribosyl-AMP => 5-(5-Phospho-D-ribosylaminoformimino)-1-(5-phosphoribosyl)-imidazole-4-carboxamide. Phosphoribosyl-AMP + H2O <=> 5-(5-Phospho-D-ribosylaminoformimino)-1-(5-phosphoribosyl)-imidazole-4-carboxamide (R04037, EC 3.5.4.19). Catalysed by phosphoribosyl-AMP cyclohydrolase: CHAN_08045.
Step 4: 5-(5-Phospho-D-ribosylaminoformimino)-1-(5-phosphoribosyl)-imidazole-4-carboxamide <=> N-(5'-Phospho-D-1'-ribulosylformimino)-5-amino-1-(5''-phospho-D-ribosyl)-4-imidazolecarboxamide (R04640, EC 5.3.1.16). Catalysed by phosphoribosyl isomerase A: priA2 (CHAN_08060).
Step 5: N-(5'-Phospho-D-1'-ribulosylformimino)-5-amino-1-(5''-phospho-D-ribosyl)-4-imidazolecarboxamide => D-erythro-1-(Imidazol-4-yl)glycerol 3-phosphate. N-(5'-Phospho-D-1'-ribulosylformimino)-5-amino-1-(5''-phospho-D-ribosyl)-4-imidazolecarboxamide + L-Glutamine <=> D-erythro-1-(Imidazol-4-yl)glycerol 3-phosphate + 1-(5'-Phosphoribosyl)-5-amino-4-imidazolecarboxamide + L-Glutamate (R04558, EC 4.3.2.10). Catalysed by imidazole glycerol-phosphate synthase subunit HisF: hisF (CHAN_08050); imidazole glycerol-phosphate synthase subunit HisH: hisH (CHAN_08065).
Step 6: D-erythro-1-(Imidazol-4-yl)glycerol 3-phosphate => 3-(Imidazol-4-yl)-2-oxopropyl phosphate. D-erythro-1-(Imidazol-4-yl)glycerol 3-phosphate <=> 3-(Imidazol-4-yl)-2-oxopropyl phosphate + H2O (R03457, EC 4.2.1.19). Catalysed by imidazoleglycerol-phosphate dehydratase: hisB (CHAN_08090).
Step 7: 3-(Imidazol-4-yl)-2-oxopropyl phosphate => L-Histidinol phosphate. L-Histidinol phosphate + 2-Oxoglutarate <=> 3-(Imidazol-4-yl)-2-oxopropyl phosphate + L-Glutamate (R03243, EC 2.6.1.9). Catalysed by histidinol-phosphate aminotransferase: pat (CHAN_00685), hisC (CHAN_08095), cobD (CHAN_09225).
Step 8: L-Histidinol phosphate => L-Histidinol. L-Histidinol phosphate + H2O <=> L-Histidinol + Orthophosphate (R03013, EC 3.1.3.15). Catalysed by histidinol-phosphatase: hisN (CHAN_10680).
Step 9: L-Histidinol => L-Histidinal. L-Histidinol + NAD+ <=> L-Histidinal + NADH + H+ (R03012, EC 1.1.1.23). Catalysed by histidinol dehydrogenase: hisD (CHAN_08100).
Step 10: L-Histidinal => L-Histidine. L-Histidinal + H2O + NAD+ <=> L-Histidine + NADH + H+ (R01163, EC 1.1.1.23). Catalysed by histidinol dehydrogenase: hisD.

## Glycolysis, core module involving three-carbon compounds (module M00002, complete in this genome)
Step 1: Glycerone phosphate <=> D-Glyceraldehyde 3-phosphate. D-Glyceraldehyde 3-phosphate <=> Glycerone phosphate (R01015, EC 5.3.1.1). Catalysed by triosephosphate isomerase (TIM): tpiA (CHAN_06740).
Step 2: D-Glyceraldehyde 3-phosphate <=> 3-Phospho-D-glyceroyl phosphate. D-Glyceraldehyde 3-phosphate + Orthophosphate + NAD+ <=> 3-Phospho-D-glyceroyl phosphate + NADH + H+ (R01061, EC 1.2.1.12). Catalysed by glyceraldehyde 3-phosphate dehydrogenase (phosphorylating): gap1 (CHAN_06730), gap2 (CHAN_10560).
Step 3: 3-Phospho-D-glyceroyl phosphate <=> 3-Phospho-D-glycerate. ATP + 3-Phospho-D-glycerate <=> ADP + 3-Phospho-D-glyceroyl phosphate (R01512, EC 2.7.2.3). Catalysed by phosphoglycerate kinase: pgk (CHAN_06735).
Step 4: 3-Phospho-D-glycerate <=> 2-Phospho-D-glycerate. 2-Phospho-D-glycerate <=> 3-Phospho-D-glycerate (R01518, EC 5.4.2.11). Catalysed by 2,3-bisphosphoglycerate-dependent phosphoglycerate mutase: gpmA (CHAN_01425).
Step 5: 2-Phospho-D-glycerate <=> Phosphoenolpyruvate. 2-Phospho-D-glycerate <=> Phosphoenolpyruvate + H2O (R00658, EC 4.2.1.11). Catalysed by enolase 1/2/3: eno (CHAN_10190).
Step 6: Phosphoenolpyruvate => Pyruvate. ATP + Pyruvate <=> ADP + Phosphoenolpyruvate (R00200, EC 2.7.1.40). Catalysed by pyruvate kinase: pyk1 (CHAN_08010), pyk2 (CHAN_13345).

## Ornithine biosynthesis, glutamate => ornithine (module M00028, complete in this genome)
Step 1: L-Glutamate => N-Acetyl-L-glutamate. Acetyl-CoA + L-Glutamate <=> CoA + N-Acetyl-L-glutamate (R00259, EC 2.3.1.1). Catalysed by glutamate N-acetyltransferase / amino-acid N-acetyltransferase: argJ (CHAN_07720); N-acetylglutamate synthase: mshD3 (CHAN_12570).
Step 2: N-Acetyl-L-glutamate => N-Acetyl-L-glutamate 5-phosphate. ATP + N-Acetyl-L-glutamate <=> ADP + N-Acetyl-L-glutamate 5-phosphate (R02649, EC 2.7.2.8). Catalysed by acetylglutamate kinase: argB (CHAN_07715).
Step 3: N-Acetyl-L-glutamate 5-phosphate => N-Acetyl-L-glutamate 5-semialdehyde. N-Acetyl-L-glutamate 5-semialdehyde + Orthophosphate + NADP+ <=> N-Acetyl-L-glutamate 5-phosphate + NADPH + H+ (R03443, EC 1.2.1.38). Catalysed by N-acetyl-gamma-glutamyl-phosphate reductase: argC (CHAN_07725).
Step 4: N-Acetyl-L-glutamate 5-semialdehyde => N-Acetylornithine. N-Acetylornithine + 2-Oxoglutarate <=> N-Acetyl-L-glutamate 5-semialdehyde + L-Glutamate (R02283, EC 2.6.1.11). Catalysed by acetylornithine/N-succinyldiaminopimelate aminotransferase: argD.
Step 5: N-Acetylornithine => L-Ornithine. N-Acetylornithine + L-Glutamate <=> L-Ornithine + N-Acetyl-L-glutamate (R02282, EC 2.3.1.35). Catalysed by glutamate N-acetyltransferase / amino-acid N-acetyltransferase: argJ.

## Pentose phosphate pathway, non-oxidative phase, fructose-6P => ribose-5P (module M00007, complete in this genome)
Step 1: D-Fructose 6-phosphate + D-Glyceraldehyde 3-phosphate <=> D-Erythrose 4-phosphate + D-Xylulose 5-phosphate (R01067, EC 2.2.1.1). Catalysed by transketolase: tkt (CHAN_06775).
Step 2: D-Erythrose 4-phosphate + D-Fructose 6-phosphate <=> Sedoheptulose 7-phosphate + D-Glyceraldehyde 3-phosphate. Sedoheptulose 7-phosphate + D-Glyceraldehyde 3-phosphate <=> D-Erythrose 4-phosphate + D-Fructose 6-phosphate (R08575, EC 2.2.1.2). Catalysed by transaldolase: tal (CHAN_06770).
Step 3: Sedoheptulose 7-phosphate + D-Glyceraldehyde 3-phosphate <=> D-Ribose 5-phosphate + D-Xylulose 5-phosphate (R01641, EC 2.2.1.1). Catalysed by transketolase: tkt.
Step 4: D-Xylulose 5-phosphate <=> D-Ribulose 5-phosphate. D-Ribulose 5-phosphate <=> D-Xylulose 5-phosphate (R01529, EC 5.1.3.1). Catalysed by ribulose-phosphate 3-epimerase: rpe (CHAN_06680).
Step 5: D-Ribulose 5-phosphate <=> D-Ribose 5-phosphate. D-Ribose 5-phosphate <=> D-Ribulose 5-phosphate (R01056, EC 5.3.1.6). Catalysed by ribose 5-phosphate isomerase B: rpiB (CHAN_03620).

## Serine biosynthesis, glycerate-3P => serine (module M00020, complete in this genome)
Step 1: 3-Phospho-D-glycerate <=> 3-Phosphonooxypyruvate. 3-Phospho-D-glycerate + NAD+ <=> 3-Phosphonooxypyruvate + NADH + H+ (R01513, EC 1.1.1.95). Catalysed by D-3-phosphoglycerate dehydrogenase / 2-oxoglutarate reductase: serA (CHAN_05040).
Step 2: 3-Phosphonooxypyruvate <=> O-Phospho-L-serine. O-Phospho-L-serine + 2-Oxoglutarate <=> 3-Phosphonooxypyruvate + L-Glutamate (R04173, EC 2.6.1.52). Catalysed by phosphoserine aminotransferase: serC (CHAN_11400).
Step 3: O-Phospho-L-serine => L-Serine. O-Phospho-L-serine + H2O <=> L-Serine + Orthophosphate (R00582, EC 3.1.3.3). Catalysed by phosphoserine phosphatase: serB3 (CHAN_03045).

## Citrate cycle, first carbon oxidation, oxaloacetate => 2-oxoglutarate (module M00010, complete in this genome)
Step 1: Oxaloacetate + Acetyl-CoA => Citrate. Citrate + CoA <=> Acetyl-CoA + H2O + Oxaloacetate (R00351, EC 2.3.3.1, 2.3.3.5). Catalysed by citrate synthase: gltA2 (CHAN_11395); 2-methylcitrate synthase: prpC2 (CHAN_11260).
Step 2: Citrate => Isocitrate. Citrate <=> cis-Aconitate + H2O (R01325, EC 4.2.1.3). Catalysed by aconitate hydratase: acn (CHAN_06905). Then: Isocitrate <=> cis-Aconitate + H2O (R01900, EC 4.2.1.3). Catalysed by aconitate hydratase: acn. Alternatively: Citrate <=> Isocitrate (R01324, EC 4.2.1.3). Catalysed by aconitate hydratase: acn.
Step 3: Isocitrate => 2-Oxoglutarate. Isocitrate + NADP+ <=> Oxalosuccinate + NADPH + H+ (R01899, EC 1.1.1.42). Catalysed by isocitrate dehydrogenase: icd (CHAN_02390). Then: Oxalosuccinate <=> 2-Oxoglutarate + CO2 (R00268, EC 1.1.1.42). Catalysed by isocitrate dehydrogenase: icd. Alternatively: Isocitrate + NADP+ <=> 2-Oxoglutarate + CO2 + NADPH + H+ (R00267, EC 1.1.1.42). Catalysed by isocitrate dehydrogenase: icd.

## Proline biosynthesis, glutamate => proline (module M00015, complete in this genome)
Step 1: L-Glutamate => L-Glutamyl 5-phosphate. ATP + L-Glutamate <=> ADP + L-Glutamyl 5-phosphate (R00239, EC 2.7.2.11). Catalysed by glutamate 5-kinase: proB (CHAN_03750).
Step 2: L-Glutamyl 5-phosphate => L-Glutamate 5-semialdehyde. L-Glutamate 5-semialdehyde + Orthophosphate + NADP+ <=> L-Glutamyl 5-phosphate + NADPH + H+ (R03313, EC 1.2.1.41). Catalysed by glutamate-5-semialdehyde dehydrogenase: proA (CHAN_03755).
Step 3: L-Glutamate 5-semialdehyde => (S)-1-Pyrroline-5-carboxylate. L-Glutamate 5-semialdehyde <=> (S)-1-Pyrroline-5-carboxylate + H2O (R03314). Non-enzymatic.
Step 4: (S)-1-Pyrroline-5-carboxylate => L-Proline. L-Proline + NADP+ <=> (S)-1-Pyrroline-5-carboxylate + NADPH + H+ (R01251, EC 1.5.1.2). Catalysed by pyrroline-5-carboxylate reductase: proC (CHAN_01455).

## Arginine biosynthesis, ornithine => arginine (module M00844, complete in this genome)
Step 1: Carbamoyl phosphate + L-Ornithine => L-Citrulline. Carbamoyl phosphate + L-Ornithine <=> Orthophosphate + L-Citrulline (R01398, EC 2.1.3.3). Catalysed by ornithine carbamoyltransferase: argF (CHAN_07705).
Step 2: L-Citrulline + L-Aspartate => N-(L-Arginino)succinate. ATP + L-Citrulline + L-Aspartate <=> AMP + Diphosphate + N-(L-Arginino)succinate (R01954, EC 6.3.4.5). Catalysed by argininosuccinate synthase: argG (CHAN_07695).
Step 3: N-(L-Arginino)succinate => L-Arginine + Fumarate. N-(L-Arginino)succinate <=> Fumarate + L-Arginine (R01086, EC 4.3.2.1). Catalysed by argininosuccinate lyase: argH (CHAN_07690).

## Cysteine biosynthesis, serine => cysteine (module M00021, complete in this genome)
Step 1: L-Serine => O-Acetyl-L-serine. L-Serine + Acetyl-CoA <=> O-Acetyl-L-serine + CoA (R00586, EC 2.3.1.30). Catalysed by serine O-acetyltransferase: cysE (CHAN_11585).
Step 2: O-Acetyl-L-serine + Hydrogen sulfide => L-Cysteine. O-Acetyl-L-serine + Hydrogen sulfide <=> L-Cysteine + Acetate (R00897, EC 2.5.1.47). Catalysed by cysteine synthase: cysK1 (CHAN_11580).

## Shikimate pathway, phosphoenolpyruvate + erythrose-4P => chorismate (module M00022, partly present)
Step 1: Phosphoenolpyruvate + D-Erythrose 4-phosphate => 2-Dehydro-3-deoxy-D-arabino-heptonate 7-phosphate. Phosphoenolpyruvate + D-Erythrose 4-phosphate + H2O <=> 2-Dehydro-3-deoxy-D-arabino-heptonate 7-phosphate + Orthophosphate (R01826, EC 2.5.1.54). Catalysed by 3-deoxy-7-phosphoheptulonate synthase: aroG1 (CHAN_08475), aroG2 (CHAN_10130).
Step 2: 2-Dehydro-3-deoxy-D-arabino-heptonate 7-phosphate => 3-Dehydroquinate. 2-Dehydro-3-deoxy-D-arabino-heptonate 7-phosphate <=> 3-Dehydroquinate + Orthophosphate (R03083, EC 4.2.3.4). Catalysed by 3-dehydroquinate synthase: aroB (CHAN_06560).
Step 3: 3-Dehydroquinate => 3-Dehydroshikimate. 3-Dehydroquinate <=> 3-Dehydroshikimate + H2O (R03084, EC 4.2.1.10). Catalysed by 3-dehydroquinate dehydratase II: aroQ (CHAN_06565).
Step 4: 3-Dehydroshikimate => Shikimate. Reaction R02413. No gene is listed for this step.
Step 5: Shikimate => Shikimate 3-phosphate. ATP + Shikimate <=> ADP + Shikimate 3-phosphate (R02412, EC 2.7.1.71). Catalysed by shikimate kinase: aroK (CHAN_06555).
Step 6: Shikimate 3-phosphate => 5-O-(1-Carboxyvinyl)-3-phosphoshikimate. Phosphoenolpyruvate + Shikimate 3-phosphate <=> Orthophosphate + 5-O-(1-Carboxyvinyl)-3-phosphoshikimate (R03460, EC 2.5.1.19). Catalysed by 3-phosphoshikimate 1-carboxyvinyltransferase: aroA (CHAN_02780).
Step 7: 5-O-(1-Carboxyvinyl)-3-phosphoshikimate => Chorismate. 5-O-(1-Carboxyvinyl)-3-phosphoshikimate <=> Chorismate + Orthophosphate (R01714, EC 4.2.3.5). Catalysed by chorismate synthase: aroC (CHAN_06550).

## Tryptophan biosynthesis, chorismate => tryptophan (module M00023, partly present)
Step 1: Chorismate => Anthranilate. Chorismate + Ammonia <=> Anthranilate + Pyruvate + H2O (R00985, EC 4.1.3.27). Catalysed by anthranilate synthase component I: trpE (CHAN_08040). Alternatively: Chorismate + L-Glutamine <=> Anthranilate + Pyruvate + L-Glutamate (R00986, EC 4.1.3.27). Catalysed by anthranilate synthase component I: trpE.
Step 2: Anthranilate => N-(5-Phospho-D-ribosyl)anthranilate. N-(5-Phospho-D-ribosyl)anthranilate + Diphosphate <=> Anthranilate + 5-Phospho-alpha-D-ribose 1-diphosphate (R01073, EC 2.4.2.18). Catalysed by anthranilate phosphoribosyltransferase: trpD (CHAN_08845).
Step 3: N-(5-Phospho-D-ribosyl)anthranilate <=> 1-(2-Carboxyphenylamino)-1-deoxy-D-ribulose 5-phosphate (R03509, EC 5.3.1.24). Catalysed by phosphoribosyl isomerase A: priA2.
Step 4: 1-(2-Carboxyphenylamino)-1-deoxy-D-ribulose 5-phosphate => Indoleglycerol phosphate. 1-(2-Carboxyphenylamino)-1-deoxy-D-ribulose 5-phosphate <=> Indoleglycerol phosphate + CO2 + H2O (R03508, EC 4.1.1.48). Catalysed by indole-3-glycerol phosphate synthase: trpC (CHAN_08030).
Step 5: Indoleglycerol phosphate => L-Tryptophan. L-Serine + Indoleglycerol phosphate <=> L-Tryptophan + D-Glyceraldehyde 3-phosphate + H2O (R02722, EC 4.2.1.20). Catalysed by tryptophan synthase alpha chain: trpA (CHAN_08020); tryptophan synthase beta chain: trpB1 (CHAN_08025); tryptophan synthase beta chain: trpB2 (CHAN_09195).

## Phenylalanine biosynthesis, chorismate => phenylpyruvate => phenylalanine (module M00024, partly present)
Step 1: Chorismate <=> Prephenate (R01715, EC 5.4.99.5). Catalysed by chorismate mutase: CHAN_02530.
Step 2: Prephenate => Phenylpyruvate. Prephenate <=> Phenylpyruvate + H2O + CO2 (R01373, EC 4.2.1.51). Catalysed by prephenate dehydratase: pheA (CHAN_13295).
Step 3: Phenylpyruvate => L-Phenylalanine. L-Phenylalanine + 2-Oxoglutarate <=> Phenylpyruvate + L-Glutamate (R00694, EC 2.6.1.9). Catalysed by histidinol-phosphate aminotransferase: pat, hisC, cobD.

## Tyrosine biosynthesis, chorismate => HPP => tyrosine (module M00025, partly present)
Step 1: Chorismate => Prephenate. Reaction R01715 (CHAN_02530), as in step 1 of module M00024.
Step 2: Prephenate => 3-(4-Hydroxyphenyl)pyruvate. Prephenate + NAD+ <=> 3-(4-Hydroxyphenyl)pyruvate + CO2 + NADH + H+ (R01728, EC 1.3.1.12). Catalysed by prephenate dehydrogenase: CHAN_00760.
Step 3: 3-(4-Hydroxyphenyl)pyruvate => L-Tyrosine. L-Tyrosine + 2-Oxoglutarate <=> 3-(4-Hydroxyphenyl)pyruvate + L-Glutamate (R00734, EC 2.6.1.9). Catalysed by histidinol-phosphate aminotransferase: pat, hisC, cobD.

## Isoleucine biosynthesis, pyruvate => 2-oxobutanoate (module M00535, partly present)
Step 1: Pyruvate => (R)-2-Methylmalate. Reaction R07399. No gene is listed for this step.
Step 2: (R)-2-Methylmalate => 2-Methylmaleate. (R)-2-Methylmalate <=> 2-Methylmaleate + H2O (R03896, EC 4.2.1.35). Catalysed by 3-isopropylmalate/(R)-2-methylmalate dehydratase large subunit: leuC (CHAN_05305); 3-isopropylmalate/(R)-2-methylmalate dehydratase small subunit: leuD (CHAN_05310).
Step 3: 2-Methylmaleate => D-erythro-3-Methylmalate. 2-Methylmaleate + H2O <=> D-erythro-3-Methylmalate (R03898, EC 4.2.1.35). Catalysed by 3-isopropylmalate/(R)-2-methylmalate dehydratase large subunit: leuC; 3-isopropylmalate/(R)-2-methylmalate dehydratase small subunit: leuD.
Step 4: D-erythro-3-Methylmalate => 2-Oxobutanoate. 2-Oxobutanoate + CO2 + NADH + H+ <=> D-erythro-3-Methylmalate + NAD+ (R00994, EC 1.1.1.85). Catalysed by 3-isopropylmalate dehydrogenase: leuB (CHAN_05100).

## Further reactions
* L-2-Amino-6-oxoheptanedioate => meso-2,6-Diaminoheptanedioate. meso-2,6-Diaminoheptanedioate + NADP+ + H2O <=> L-2-Amino-6-oxoheptanedioate + Ammonia + NADPH + H+ (R02755, EC 1.4.1.16). Catalysed by diaminopimelate dehydrogenase: ddh (CHAN_00755).
* L-Threonine => 2-Oxobutanoate. L-Threonine <=> 2-Oxobutanoate + Ammonia (R00996, EC 4.3.1.19). Catalysed by threonine dehydratase: ilvA (CHAN_08240).
* L-Methionine => S-Adenosyl-L-methionine. Orthophosphate + Diphosphate + S-Adenosyl-L-methionine <=> ATP + L-Methionine + H2O (R00177, EC 2.5.1.6). Catalysed by S-adenosylmethionine synthetase: metK (CHAN_06645).
* S-Adenosyl-L-homocysteine => S-Ribosyl-L-homocysteine. S-Adenosyl-L-homocysteine + H2O <=> S-Ribosyl-L-homocysteine + Adenine (R00194, EC 3.2.2.9). Catalysed by adenosylhomocysteine nucleosidase: mtnN (CHAN_10600).
* O-Phospho-L-homoserine => L-Threonine. O-Phospho-L-homoserine + H2O <=> L-Threonine + Orthophosphate (R01466, EC 4.2.3.1). Catalysed by threonine synthase: thrC (CHAN_09025).
* D-Fructose 6-phosphate <=> D-Fructose 1,6-bisphosphate. ATP + D-Fructose 6-phosphate <=> ADP + D-Fructose 1,6-bisphosphate (R00756, EC 2.7.1.11). Catalysed by ATP-dependent phosphofructokinase / diphosphate-dependent phosphofructokinase: pfkA (CHAN_04945).
* D-Fructose 1,6-bisphosphate <=> D-Glyceraldehyde 3-phosphate. D-Fructose 1,6-bisphosphate <=> Glycerone phosphate + D-Glyceraldehyde 3-phosphate (R01068, EC 4.1.2.13). Catalysed by fructose-bisphosphate aldolase, class I: fda (CHAN_12890).
* L-Arogenate => L-Phenylalanine. L-Arogenate <=> L-Phenylalanine + H2O + CO2 (R00691, EC 4.2.1.51). Catalysed by prephenate dehydratase: pheA.
* D-Ribose 5-phosphate => 5-Phospho-alpha-D-ribose 1-diphosphate. ATP + D-Ribose 5-phosphate <=> AMP + 5-Phospho-alpha-D-ribose 1-diphosphate (R01049, EC 2.7.6.1). Catalysed by ribose-phosphate pyrophosphokinase: prs (CHAN_10505).
* Pyruvate => Oxaloacetate. ATP + Pyruvate + HCO3- <=> ADP + Orthophosphate + Oxaloacetate (R00344, EC 6.4.1.1). Catalysed by pyruvate carboxylase: accA1 (CHAN_00155), accC2 (CHAN_11255).
* 3-Methyl-2-oxobutanoic acid => alpha-Isopropylmalate. alpha-Isopropylmalate + CoA <=> Acetyl-CoA + 3-Methyl-2-oxobutanoic acid + H2O (R01213, EC 2.3.3.13). Catalysed by 2-isopropylmalate synthase: leuA (CHAN_00950).
* alpha-Isopropylmalate => (2R,3S)-3-Isopropylmalate. (2R,3S)-3-Isopropylmalate <=> alpha-Isopropylmalate (R10170, EC 4.2.1.33). Catalysed by 3-isopropylmalate/(R)-2-methylmalate dehydratase large subunit: leuC; 3-isopropylmalate/(R)-2-methylmalate dehydratase small subunit: leuD.
* (2R,3S)-3-Isopropylmalate => 4-Methyl-2-oxopentanoate. (2R,3S)-3-Isopropylmalate + NAD+ <=> 4-Methyl-2-oxopentanoate + CO2 + NADH + H+ (R10052, EC 1.1.1.85). Catalysed by 3-isopropylmalate dehydrogenase: leuB.
* L-Aspartate => L-Asparagine. ATP + L-Aspartate + L-Glutamine + H2O <=> AMP + Diphosphate + L-Asparagine + L-Glutamate (R00578, EC 6.3.5.4). Catalysed by asparagine synthase (glutamine-hydrolysing): asnB (CHAN_08885).
* L-Glutamate => L-Glutamine. ATP + L-Glutamate + Ammonia <=> ADP + Orthophosphate + L-Glutamine (R00253, EC 6.3.1.2). Catalysed by glutamine synthetase: glnA1 (CHAN_08955), glnA2 (CHAN_08975), glnA3 (CHAN_09160).
* L-Glutamine => L-Glutamate. 2 L-Glutamate + NADP+ <=> L-Glutamine + 2-Oxoglutarate + NADPH + H+ (R00114, EC 1.4.1.13). Catalysed by glutamate synthase (NADPH) large chain: gltB1 (CHAN_00430); glutamate synthase (NADPH) small chain: gltB2 (CHAN_00435).
* Glycine <=> L-Serine. 5,10-Methylenetetrahydrofolate + Glycine + H2O <=> Tetrahydrofolate + L-Serine (R00945, EC 2.1.2.1). Catalysed by glycine hydroxymethyltransferase: glyA1 (CHAN_10105).
* L-Serine => Pyruvate. L-Serine <=> Pyruvate + Ammonia (R00220, EC 4.3.1.17, 4.3.1.19). Catalysed by L-serine dehydratase: sdaB (CHAN_06475); threonine dehydratase: ilvA.
* 2-Oxoglutarate <=> L-Glutamate. L-Alanine + 2-Oxoglutarate <=> Pyruvate + L-Glutamate (R00258, EC 2.6.1.2). Catalysed by alanine-synthesizing transaminase: alaA (CHAN_12965).
* (S)-1-Pyrroline-5-carboxylate => L-Proline. L-Proline + NAD+ <=> (S)-1-Pyrroline-5-carboxylate + NADH + H+ (R01248, EC 1.5.1.2). Catalysed by pyrroline-5-carboxylate reductase: proC.
* O-Phospho-L-serine => L-Cysteine. O-Phospho-L-serine + Hydrogen sulfide <=> L-Cysteine + Orthophosphate (R07274, EC 2.5.1.47). Catalysed by cysteine synthase: cysK1.
* L-Histidinol => L-Histidine. L-Histidinol + 2 NAD+ + H2O <=> L-Histidine + 2 NADH + 2 H+ (R01158, EC 1.1.1.23). Catalysed by histidinol dehydrogenase: hisD.
* L-Leucine <=> 4-Methyl-2-oxopentanoate. L-Leucine + 2-Oxoglutarate <=> 4-Methyl-2-oxopentanoate + L-Glutamate (R01090, EC 2.6.1.42). Catalysed by branched-chain amino acid aminotransferase: ilvE1.

## Modules complete in this genome
* Lysine biosynthesis, DAP dehydrogenase pathway, aspartate => lysine (M00526)
* Valine/isoleucine biosynthesis, pyruvate => valine / 2-oxobutanoate => isoleucine (M00019)
* Serine biosynthesis, glycerate-3P => serine (M00020)
* Cysteine biosynthesis, serine => cysteine (M00021)
* Histidine biosynthesis, PRPP => histidine (M00026)
* Ornithine biosynthesis, glutamate => ornithine (M00028)
* Citrate cycle, first carbon oxidation, oxaloacetate => 2-oxoglutarate (M00010)
* Glycolysis, core module involving three-carbon compounds (M00002)
* PRPP biosynthesis, ribose-5P => PRPP (M00005)
* Pentose phosphate pathway, non-oxidative phase, fructose-6P => ribose-5P (M00007)
* Proline biosynthesis, glutamate => proline (M00015)
* Lysine biosynthesis, succinyl-DAP pathway, aspartate => lysine (M00016)
* Methionine biosynthesis, aspartate => homoserine => methionine (M00017)
* Threonine biosynthesis, aspartate => homoserine => threonine (M00018)
* Isoleucine biosynthesis, threonine => 2-oxobutanoate => isoleucine (M00570)
* Leucine biosynthesis, 2-oxoisovalerate => 2-oxoisocaproate (M00432)
* Arginine biosynthesis, ornithine => arginine (M00844)
